A KEGG organism pathway
Organism: Peptoniphilus sp. GNH (Prokaryotes > Bacteria > other Bacillota > Peptoniphilus)
The steps and any description are KEGG's general ones. This genome's genes are matched to them by orthology.

Reactions
  Ammonia => L-Glutamine. ATP + L-Glutamate + Ammonia <=> ADP + Orthophosphate + L-Glutamine (R00253, EC 6.3.1.2). Catalysed by glutamine synthetase: LV469_07270.
  Carbamoyl phosphate => L-Citrulline. Carbamoyl phosphate + L-Ornithine <=> Orthophosphate + L-Citrulline (R01398, EC 2.1.3.3). Catalysed by ornithine carbamoyltransferase: argF (LV469_03580).
  Ammonia <=> Carbamoyl phosphate. ATP + Ammonia + HCO3- <=> ADP + Carbamoyl phosphate + H2O (R00150, EC 2.7.2.2). Catalysed by carbamate kinase: arcC (LV469_03560).
  L-Glutamate <=> Ammonia. L-Glutamate + NADP+ + H2O <=> 2-Oxoglutarate + Ammonia + NADPH + H+ (R00248, EC 1.4.1.4). Catalysed by glutamate dehydrogenase (NADP+): gdhA (LV469_07990).
  L-Arginine <=> L-Citrulline. L-Arginine + H2O <=> L-Citrulline + Ammonia (R00552, EC 3.5.3.6). Catalysed by arginine deiminase: LV469_06160.
  2-Oxoglutarate => L-Glutamate. L-Aspartate + 2-Oxoglutarate <=> Oxaloacetate + L-Glutamate (R00355, EC 2.6.1.1). Catalysed by aspartate aminotransferase: LV469_06885.

The pathway described above: Arginine biosynthesis - Peptoniphilus sp. GNH
KEGG pathway amei00220
Class: Metabolism > Amino acid metabolism
